blankName (saracardoso/Metabolic_Models): Pyruvate metabolism
Organism: Homo sapiens
33 reactions and 47 genes.

1. MAR01568, EC 1.2.1.4, 1.2.1.5
   acetaldehyde + H2O + NAD+ → acetate + 2 H+ + NADH  (cytosol)
   Genes: ALDH3B1 or ALDH3A1 or ALDH3B2 or ALDH1A3
   Evidence: PMID 11790142, 2060039, 2549038, 4387261, 8155713, 8328987 Closed in the default model.

2. MAR04087, EC 1.1.1.38, 1.1.1.39
   malate + NAD+ → CO2 + NADH + pyruvate  (mitochondria)
   Genes: ME2 or ME3
   Evidence: PMID 15989682, 16171388, 4407365, 4778267, 7757881, 8106447 Closed in the default model.

3. MAR04143, EC 6.4.1.1
   ATP + HCO3- + pyruvate → ADP + H+ + OAA + Pi  (mitochondria)
   Genes: PC
   Evidence: PMID 12437512, 7918683 Closed in the default model.

4. MAR04103, EC 4.1.1.32
   GTP + OAA → CO2 + GDP + PEP  (mitochondria)
   Genes: PCK2
   Evidence: PMID 11851336, 14505680, 728402, 8325643, 8645161 Closed in the default model.

5. MAR04280, EC 1.1.1.27
   H+ + NADH + pyruvate ⇌ L-lactate + NAD+  (mitochondria)
   Genes: LDHB or LDHA or UEVLD or LDHC or LDHAL6A or LDHAL6B
   Evidence: PMID 12042361, 17045662, 7449128, 9927705, 18253497

6. MAR04089, EC 1.1.1.38, 1.1.1.40
   malate + NADP+ → CO2 + NADPH + pyruvate  (cytosol)
   Genes: RWDD2A or ME1
   Evidence: PMID 15989682, 16171388, 1935931, 4407365, 4778267, 7757881, 8106447 Closed in the default model.

7. MAR08512, EC 1.1.2.4
   D-lactate + NAD+ ⇌ H+ + NADH + pyruvate  (cytosol)
   Genes: LDHD

8. MAR04091, EC 1.1.1.38, 1.1.1.40
   malate + NADP+ → CO2 + NADPH + pyruvate  (mitochondria)
   Genes: ME2 or ME3
   Evidence: PMID 15989682, 16171388, 1935931, 4407365, 4778267, 7757881, 8106447 Closed in the default model.

9. MAR04093, EC 3.1.2.1
   acetyl-CoA + H2O → acetate + CoA + H+  (cytosol)
   Genes: ACOT12
   Evidence: PMID 11322891, 12545200, 16951743, 34392, 6151837, 7696329 Closed in the default model.

10. MAR04095, EC 3.1.2.1
   acetyl-CoA + H2O → acetate + CoA + H+  (mitochondria)
   Genes: ACOT12
   Evidence: PMID 11322891, 12545200, 16951743, 34392, 6151837, 7696329 Closed in the default model.

11. MAR04101, EC 4.1.1.32
   GTP + OAA → CO2 + GDP + PEP  (cytosol)
   Genes: PCK1
   Evidence: PMID 11851336, 14505680, 728402, 8325643, 8645161 Closed in the default model.

12. MAR04193, EC 2.7.1.40
   CDP + H+ + PEP → CTP + pyruvate  (cytosol)
   Genes: PKM or PKLR
   Evidence: PMID 1009117, 7154942 Closed in the default model.

13. MAR08498
   acetone + H+ + NADPH + O2 → H2O + hydroxyacetone + NADP+  (cytosol)
   Genes: CYP2E1

14. MAR08499
   H+ + hydroxyacetone + NADPH + O2 → 2 H2O + methylglyoxal + NADP+  (cytosol)
   Genes: CYP2E1

15. MAR03853, EC 4.4.1.5
   GSH + methylglyoxal → (R)-S-lactoylglutathione  (cytosol)
   Genes: GLO1 or GLOD4

16. MAR03857, EC 3.1.2.6
   (R)-S-lactoylglutathione + H2O → D-lactate + GSH + H+  (cytosol)
   Genes: HAGH or HAGHL

17. MAR03859, EC 1.1.2.4
   D-lactate [cytosol] + 2 ferricytochrome C [mitochondria] → 2 ferrocytochrome C [mitochondria] + 2 H+ [cytosol] + pyruvate [cytosol]
   Genes: LDHD or CYB5D1

18. MAR08502, EC 1.1.1.1
   (R)-S-lactoylglutathione + H+ + NADH ⇌ D-lactaldehyde + GSH + NAD+  (cytosol)
   Genes: ADHFE1 or ADH6 or ADH1A or ADH7 or ADH1B or ADH5 or ADH4 or ADH1C

19. MAR08504, EC 1.2.1.3
   D-lactaldehyde + H2O + NAD+ → D-lactate + 2 H+ + NADH  (cytosol)
   Genes: ALDH3A2 or ALDH2 or ALDH1B1 or ALDH9A1 or ALDH7A1 Closed in the default model.

20. MAR08509, EC 1.1.1.21, 1.1.1.2
   D-lactaldehyde + H+ + NADPH → NADP+ + propane-1,2-diol  (cytosol)
   Genes: AKR7A2 or AKR1B1 or AKR1A1

21. MAR08507
   NAD+ + propane-1,2-diol → D-lactaldehyde + H+ + NADH  (cytosol)
   Genes: ADHFE1 or ADH6 or PTGR3 or ADH1A or ADH7 or ADH1B or ADH5 or ADH4 or ADH1C Closed in the default model.

22. MAR08508
   NAD+ + propane-1,2-diol → H+ + lactaldehyde + NADH  (cytosol)
   Genes: ADHFE1 or ADH6 or PTGR3 or ADH1A or ADH7 or ADH1B or ADH5 or ADH4 or ADH1C Closed in the default model.

23. MAR03855, EC 1.1.1.21
   H+ + lactaldehyde + NADPH → NADP+ + propane-1,2-diol  (cytosol)
   Genes: AKR1B1 or AKR1B10 Closed in the default model.

24. MAR08503, EC 1.2.1.4, 1.2.1.5
   H2O + lactaldehyde + NAD+ → 2 H+ + L-lactate + NADH  (cytosol)
   Genes: ALDH3B1 or ALDH3A2 or ALDH3A1 or ALDH3B2 or ALDH9A1 or ALDH7A1 or ALDH1A3 Closed in the default model.

25. MAR08514, EC 1.1.2.4
   2 ferricytochrome C [mitochondria] + L-lactate [cytosol] → 2 ferrocytochrome C [mitochondria] + 2 H+ [cytosol] + pyruvate [cytosol]
   Genes: LDHD or CYB5D1

26. MAR03854, EC 1.1.1.21
   H+ + methylglyoxal + NADH → lactaldehyde + NAD+  (cytosol)
   Genes: AKR1B1 or AKR1B10 Closed in the default model.

27. MAR08497, EC 1.1.1.21, 1.1.1.2
   H+ + methylglyoxal + NADPH → hydroxyacetone + NADP+  (cytosol)
   Genes: AKR7A2 or AKR1B1 or AKR1A1

28. MAR08500, EC 1.1.1.21, 1.1.1.2
   H+ + hydroxyacetone + NADPH → NADP+ + propane-1,2-diol  (cytosol)
   Genes: AKR7A2 or AKR1B1 or AKR1A1

29. MAR08501, EC 1.1.1.79, 1.1.1.81
   H+ + methylglyoxal + NADPH → D-lactaldehyde + NADP+  (cytosol)
   Genes: GRHPR

30. MAR08506, EC 1.2.1.3
   H2O + lactaldehyde + NAD+ → 2 H+ + L-lactate + NADH  (mitochondria)
   Genes: ALDH3A2 or ALDH2 or ALDH1B1 or ALDH9A1 or ALDH7A1 Closed in the default model.

31. MAR08511, EC 3.1.2.6
   (R)-S-lactoylglutathione + H2O → D-lactate + GSH + H+  (mitochondria)
   Genes: HAGH or HAGHL

32. MAR08516
   DHAP → methylglyoxal + Pi  (cytosol)
   Genes: AUH

33. MAR08517, EC 4.2.3.3
   GAP → methylglyoxal + Pi  (cytosol) Closed in the default model.